# Phenylalanine metabolism - Bacillus cereus NC7401
KEGG pathway bnc00360
Organism: Bacillus cereus NC7401 (Prokaryotes > Bacteria > Bacilli > Bacillus)
The steps and any description are KEGG's general ones. This genome's genes are matched to them by orthology.
Class: Metabolism > Amino acid metabolism

Reactions
- 2-Hydroxy-6-ketononatrienedioate => 2-Hydroxy-2,4-pentadienoate. 2-Hydroxy-6-ketononatrienedioate + H2O <=> 2-Hydroxy-2,4-pentadienoate + Fumarate (R06789, EC 3.7.1.14). Catalysed by 2-hydroxy-6-oxonona-2,4-dienedioate hydrolase: BCN_3108.
- (3S)-3-Hydroxyadipyl-CoA => 3-Oxoadipyl-CoA. (3S)-3-Hydroxyadipyl-CoA + NAD+ <=> 3-Oxoadipyl-CoA + NADH + H+ (R06941, EC 1.1.1.157). Catalysed by 3-hydroxybutyryl-CoA dehydrogenase: BCN_5273.
- 2-Hydroxy-6-oxonona-2,4-diene-1,9-dioate => Succinate + 2-Hydroxy-2,4-pentadienoate. 2-Hydroxy-2,4-pentadienoate + Succinate <=> 2-Hydroxy-6-oxonona-2,4-diene-1,9-dioate + H2O (R02603, EC 3.7.1.14). Catalysed by 2-hydroxy-6-oxonona-2,4-dienedioate hydrolase: BCN_3108.
- Phenylpyruvate <=> L-Phenylalanine. L-Phenylalanine + 2-Oxoglutarate <=> Phenylpyruvate + L-Glutamate (R00694, EC 2.6.1.1, 2.6.1.9). Catalysed by aspartate aminotransferase: BCN_1529; histidinol-phosphate aminotransferase: BCN_1498, BCN_2809.
- Phenylpyruvate => 2-Hydroxyphenylacetate. Phenylpyruvate + Oxygen <=> 2-Hydroxyphenylacetate + CO2 (R01372, EC 1.13.11.27). Catalysed by 4-hydroxyphenylpyruvate dioxygenase: BCN_0231.
- D-Phenylalanine <=> Phenylpyruvate. D-Phenylalanine + 2-Oxoglutarate <=> Phenylpyruvate + D-Glutamate (R01582, EC 2.6.1.21). Catalysed by D-alanine transaminase: BCN_2184, BCN_5156.
- 2-Phenylacetamide => Phenylacetic acid. 2-Phenylacetamide + H2O <=> Phenylacetic acid + Ammonia (R02540, EC 3.5.1.4). Catalysed by amidase: BCN_1838, BCN_1986, BCN_2468.
- Phenethylamine <=> Phenylacetaldehyde. Phenethylamine + Oxygen + H2O <=> Phenylacetaldehyde + Ammonia + Hydrogen peroxide (R02613, EC 1.4.3.4). Catalysed by monoamine oxidase: BCN_1841, BCN_1945.
- L-Phenylalanine => L-Tyrosine. Tetrahydrobiopterin + L-Phenylalanine + Oxygen <=> Dihydrobiopterin + L-Tyrosine + H2O (R01795, EC 1.14.16.1). Catalysed by phenylalanine-4-hydroxylase: BCN_4268.
